AGORA2 Aeromonas veronii AER397: Beta-alanine metabolism
Organism: Aeromonas veronii AER397
9 reactions and 19 genes.

1. beta-Alanyl-CoA cmmonia-lyase
   beta-Alanyl-CoA <-> H+ + Ammonium + acryloyl-CoA(4-)  (cytosol)
   Genes: WP_005355054.1 or HMPREF1169_RS16620

2. beta-Alanyl-N(pai)-methyl-L-histidine hydrolase
   Anserine + H2O <-> 3-Methylhistidine + beta-alanine  (cytosol)
   Genes: WP_005355963.1

3. B-alanine-pyruvate aminotransferase, EC 2.6.1.18
   beta-alanine + Pyruvate <-> L-alanine + 3-oxopropanoate  (cytosol)
   Genes: HMPREF1169_RS17915 or HMPREF1169_RS19535

4. N-(D-1-carboxyethyl)-beta-alanine:NAD+ oxidoreductase(beta-alanine-forming)
   beta-Alanopine + H2O + NAD+ <-> beta-alanine + H+ + NADH + Pyruvate  (cytosol)
   Genes: HMPREF1169_RS14135

5. N-Acetyl-beta-alanine amidohydrolase
   H2O + N-Acetyl-beta-alanine <-> Acetate + beta-alanine  (cytosol)
   Genes: HMPREF1169_RS05210 or WP_005350531.1 or WP_005354372.1

6. Beta-Aminopropion Aldehyde:NAD+ Oxidoreductase
   beta-Aminopropion aldehyde + H2O + NAD+ -> beta-alanine + 2 H+ + NADH  (cytosol)
   Genes: HMPREF1169_RS11675 or HMPREF1169_RS03785 or WP_005349903.1 or HMPREF1169_RS19525

7. Spermidine: (Acceptor) Oxidoreductase
   H2O + O2 + Spermidine -> trimethylenediaminium + 4-Aminobutanal + Hydrogen peroxide  (cytosol)
   Genes: WP_005353187.1

8. Aminobutyraldehyde Dehydrogenase, EC 1.2.1.-, 1.2.1.19, 1.2.1.3
   4-Aminobutanal + H2O + NAD+ -> 4-Aminobutanoate + 2 H+ + NADH  (cytosol)
   Genes: (HMPREF1169_RS19525 or WP_005349903.1 or HMPREF1169_RS11675 or HMPREF1169_RS03785) or HMPREF1169_RS10370 or (WP_005345266.1 or HMPREF1169_RS10680 or HMPREF1169_RS07940 or WP_005352767.1)

9. 4-Aminobutyraldehyde:nad[c]+ oxidoreductase, EC 1.2.1.3
   4-Aminobutanal + H2O + NADP+ <-> 4-Aminobutanoate + 2 H+ + NADPH  (cytosol)
   Genes: WP_005349903.1 or HMPREF1169_RS19525 or HMPREF1169_RS11675 or HMPREF1169_RS03785

Genes: HMPREF1169_RS19525, WP_005349903.1, HMPREF1169_RS11675, HMPREF1169_RS03785, HMPREF1169_RS10370, WP_005345266.1, HMPREF1169_RS10680, HMPREF1169_RS07940, WP_005352767.1, HMPREF1169_RS17915, HMPREF1169_RS19535, WP_005355054.1, HMPREF1169_RS16620, WP_005355963.1, HMPREF1169_RS14135, HMPREF1169_RS05210, WP_005350531.1, WP_005354372.1, WP_005353187.1